# Metabolic pathways - Gimibacter soli (part 8 of 8)
KEGG pathway gso01100
Organism: Gimibacter soli (Prokaryotes > Bacteria > Alphaproteobacteria > Gimibacter)
Projected from a reference pathway through KEGG orthologs, so not all of it need apply to this organism.

Further reactions
* Cys-Gly <=> Glycine + L-Cysteine. Cys-Gly + H2O <=> L-Cysteine + Glycine (R00899, EC 3.4.11.1, 3.4.11.2). Catalysed by leucyl aminopeptidase: PH603_01230, PH603_09635; aminopeptidase N: pepN (PH603_10765).
* Glutathione <=> (5-L-Glutamyl)-L-amino acid. Glutathione + L-Amino acid <=> Cys-Gly + (5-L-Glutamyl)-L-amino acid (R01262, EC 2.3.2.2). Catalysed by gamma-glutamyltranspeptidase / glutathione hydrolase: ggt.
* Glutathione <=> R-S-Glutathione. RX + Glutathione <=> Halide + R-S-Glutathione (R03522, EC 2.5.1.18). Catalysed by glutathione S-transferase: PH603_00875, PH603_00985, PH603_01790, PH603_04235, PH603_09030, PH603_09905, PH603_12300, PH603_14565, PH603_15425.
* R-S-Glutathione <=> R-S-Cysteinylglycine. R-S-Glutathione + H2O <=> R-S-Cysteinylglycine + L-Glutamate (R03916, EC 2.3.2.2). Catalysed by gamma-glutamyltranspeptidase / glutathione hydrolase: ggt.
* R-S-Cysteinylglycine <=> S-Substituted L-cysteine. R-S-Cysteinylglycine + H2O <=> S-Substituted L-cysteine + Glycine (R04951, EC 3.4.11.1, 3.4.11.2). Catalysed by leucyl aminopeptidase: PH603_01230, PH603_09635; aminopeptidase N: pepN.
* Glutathione disulfide <=> Glutathione. 2 Glutathione + NADP+ <=> Glutathione disulfide + NADPH + H+ (R00115, EC 1.8.1.7). Catalysed by glutathione reductase (NADPH): gor (PH603_16120).
* Glutathione disulfide <=> Glutathione. Hydrogen peroxide + 2 Glutathione <=> Glutathione disulfide + 2 H2O (R00274, EC 1.11.1.9). Catalysed by glutathione peroxidase: PH603_06975, PH603_07075, PH603_15760.
* Glutathione disulfide <=> Glutathione. 2 Glutathione + ROOH <=> Glutathione disulfide + H2O + ROH (R12578, EC 1.11.1.27). Catalysed by glutaredoxin/glutathione-dependent peroxiredoxin: PH603_13970.
* Nitroalkane <=> Nitrite. Ethylnitronate + Oxygen + Reduced FMN <=> Acetaldehyde + Nitrite + FMN + H2O (R00025, EC 1.13.12.16). Catalysed by nitronate monooxygenase: PH603_13760, PH603_15160.
* Peptide <=> L-Proline. Peptide + H2O <=> L-Proline + Peptide (R00135, EC 3.4.11.5). Catalysed by proline iminopeptidase: pip (PH603_04080).
* 4-Carboxy-4-hydroxy-2-oxoadipate <=> Oxaloacetate. 4-Carboxy-4-hydroxy-2-oxoadipate <=> Oxaloacetate + Pyruvate (R00350, EC 4.1.3.17). Catalysed by 4-hydroxy-4-methyl-2-oxoglutarate aldolase: ligK.
* 4-Hydroxy-2-oxoglutarate <=> Glyoxylate. 4-Hydroxy-2-oxoglutarate <=> Pyruvate + Glyoxylate (R00470, EC 4.1.3.42). Catalysed by 2-dehydro-3-deoxyphosphogluconate aldolase / (4S)-4-hydroxy-2-oxoglutarate aldolase: eda.
* L-Asparagine <=> L-Aspartate. L-Asparagine + H2O <=> L-Aspartate + Ammonia (R00485, EC 3.5.1.1). Catalysed by L-asparaginase: PH603_08980; L-asparaginase / beta-aspartyl-peptidase: PH603_08955.
* L-Asparagine <=> L-Aspartate. ATP + L-Aspartate + L-Glutamine + H2O <=> AMP + Diphosphate + L-Asparagine + L-Glutamate (R00578, EC 6.3.5.4). Catalysed by asparagine synthase (glutamine-hydrolysing): asnB (PH603_15065).
* ITP <=> IMP. ITP + H2O <=> IMP + Diphosphate (R00720, EC 3.6.1.66). Catalysed by XTP/dITP diphosphohydrolase: rdgB; nucleoside triphosphate diphosphatase: mazG.
* ITP <=> IDP. ATP + IDP <=> ADP + ITP (R00722, EC 2.7.4.6). Catalysed by nucleoside-diphosphate kinase: ndk.
* Ethanol <=> Acetaldehyde. Ethanol + NAD+ <=> Acetaldehyde + NADH + H+ (R00754, EC 1.1.1.1). Catalysed by S-(hydroxymethyl)glutathione dehydrogenase / alcohol dehydrogenase: PH603_05755.
* Dolichyl phosphate D-mannose <=> GDP-mannose + Dolichyl phosphate. GDP-mannose + Dolichyl phosphate <=> GDP + Dolichyl phosphate D-mannose (R01009, EC 2.4.1.83). Catalysed by dolichol-phosphate mannosyltransferase: PH603_03535.
* Butanal <=> Butanoyl-CoA. Butanal + CoA + NAD+ <=> Butanoyl-CoA + NADH + H+ (R01172, EC 1.2.1.10). Catalysed by acetaldehyde dehydrogenase: PH603_12400.
* Acyl-[acyl-carrier protein] <=> trans-2,3-Dehydroacyl-[acyl-carrier protein]. Acyl-[acyl-carrier protein] + NADP+ <=> trans-2,3-Dehydroacyl-[acyl-carrier protein] + NADPH + H+ (R01404, EC 1.3.1.10). Catalysed by enoyl-[acyl-carrier protein] reductase I: PH603_08830.
* 1,4-beta-D-Xylan <=> D-Xylose. D-Xylose + 1,4-beta-D-Xylan <=> 1,4-beta-D-Xylan + H2O (R01433, EC 3.2.1.37). Catalysed by xylan 1,4-beta-xylosidase: PH603_14275.
* D-Xylose <=> D-Xylonolactone. D-Xylose + NAD+ <=> D-Xylonolactone + NADH + H+ (R01429, EC 1.1.1.175). Catalysed by D-xylose 1-dehydrogenase: PH603_05945.
* D-Xylonolactone <=> D-Xylonate. D-Xylonolactone + H2O <=> D-Xylonate (R02427, EC 3.1.1.110). Catalysed by xylono-1,5-lactonase: PH603_05940.
* D-Xylonate <=> 2-Dehydro-3-deoxy-D-xylonate. D-Xylonate <=> 2-Dehydro-3-deoxy-D-xylonate + H2O (R02429, EC 4.2.1.82). Catalysed by xylonate dehydratase: PH603_05935.
* Cob(I)alamin <=> Cobamide coenzyme. ATP + Cob(I)alamin <=> Triphosphate + Cobamide coenzyme (R01492, EC 2.5.1.17). Catalysed by cob(I)alamin adenosyltransferase: PH603_04255.
* Deoxycytidine <=> dCMP. dCMP + H2O <=> Deoxycytidine + Orthophosphate (R01664, EC 3.1.3.5). Catalysed by 5'/3'-nucleotidase: surE.
* Pyridoxal <=> Pyridoxamine. Pyridoxamine + H2O + Oxygen <=> Pyridoxal + Ammonia + Hydrogen peroxide (R01710, EC 1.4.3.5). Catalysed by pyridoxamine 5'-phosphate oxidase: pdxH.
* Pyridoxal <=> Pyridoxine. Pyridoxine + Oxygen <=> Pyridoxal + Hydrogen peroxide (R01711, EC 1.4.3.5). Catalysed by pyridoxamine 5'-phosphate oxidase: pdxH.
* (R)-S-Lactoylglutathione <=> (R)-Lactate. (R)-S-Lactoylglutathione + H2O <=> Glutathione + (R)-Lactate (R01736, EC 3.1.2.6). Catalysed by hydroxyacylglutathione hydrolase: gloB (PH603_04550), PH603_14395.
* O-Acetyl-L-homoserine <=> L-Homoserine. Acetyl-CoA + L-Homoserine <=> CoA + O-Acetyl-L-homoserine (R01776, EC 2.3.1.31). Catalysed by homoserine O-acetyltransferase/O-succinyltransferase: PH603_04170, PH603_05360.
* Imidazole-4-acetaldehyde <=> Imidazole-4-acetate. Imidazole-4-acetaldehyde + NAD+ + H2O <=> Imidazole-4-acetate + NADH + H+ (R04065, EC 1.2.1.3). Catalysed by aldehyde dehydrogenase (NAD+): PH603_06955.
* N-Methylhistamine <=> Methylimidazole acetaldehyde. N-Methylhistamine + H2O + Oxygen <=> Methylimidazole acetaldehyde + Ammonia + Hydrogen peroxide (R04674, EC 1.4.3.4). Catalysed by monoamine oxidase: PH603_09320.
* Nicotinamide-beta-riboside <=> Nicotinamide. Nicotinamide-beta-riboside + Orthophosphate <=> Nicotinamide + alpha-D-Ribose 1-phosphate (R02294, EC 2.4.2.1). Catalysed by purine-nucleoside phosphorylase: PH603_14340.
* Nicotinamide-beta-riboside <=> Nicotinamide D-ribonucleotide. Nicotinamide D-ribonucleotide + H2O <=> Nicotinamide-beta-riboside + Orthophosphate (R02323, EC 3.1.3.5). Catalysed by 5'/3'-nucleotidase: surE.
* Nicotinamide D-ribonucleotide <=> NAD+. NAD+ + H2O <=> AMP + Nicotinamide D-ribonucleotide (R00103, EC 3.6.1.22, 3.6.1.9). Catalysed by NAD+ diphosphatase: nudC; nucleoside triphosphate diphosphatase: mazG.
* Nicotinamide D-ribonucleotide <=> NAD+. ATP + Nicotinamide D-ribonucleotide <=> Diphosphate + NAD+ (R00137, EC 2.7.7.18). Catalysed by nicotinate-nucleotide adenylyltransferase: PH603_15200.
* Nicotinamide D-ribonucleotide <=> Nicotinate D-ribonucleotide. Nicotinamide D-ribonucleotide + H2O <=> Nicotinate D-ribonucleotide + Ammonia (R02322, EC 3.5.1.42). Catalysed by nicotinamide-nucleotide amidase: PH603_10335.
* Deoxycytidine <=> Deoxyuridine. Deoxycytidine + H2O <=> Deoxyuridine + Ammonia (R02485, EC 3.5.4.5). Catalysed by cytidine deaminase: PH603_14325.
* Deoxyuridine <=> dUMP. ATP + Deoxyuridine <=> ADP + dUMP (R02099, EC 2.7.1.21). Catalysed by thymidine kinase: PH603_08475.
* Deoxyuridine <=> dUMP. dUMP + H2O <=> Deoxyuridine + Orthophosphate (R02102, EC 3.1.3.5). Catalysed by 5'/3'-nucleotidase: surE.
* Deoxyuridine <=> Uracil. Deoxyuridine + Orthophosphate <=> Uracil + 2-Deoxy-D-ribose 1-phosphate (R02484, EC 2.4.2.4, 2.4.2.1). Catalysed by thymidine phosphorylase: deoA; purine-nucleoside phosphorylase: PH603_14340.
* (R)-Lactaldehyde <=> Methylglyoxal. (R)-Lactaldehyde + NAD+ <=> Methylglyoxal + NADH + H+ (R02527, EC 1.1.1.79). Catalysed by glyoxylate/hydroxypyruvate reductase: PH603_06800.
* (R)-S-Lactoylglutathione <=> Methylglyoxal. (R)-S-Lactoylglutathione <=> Glutathione + Methylglyoxal (R02530, EC 4.4.1.5). Catalysed by lactoylglutathione lyase: PH603_06165.
* beta-D-Fructose 6-phosphate <=> alpha-D-Glucose 6-phosphate. alpha-D-Glucose 6-phosphate <=> beta-D-Fructose 6-phosphate (R02740, EC 5.3.1.9). Catalysed by glucose-6-phosphate isomerase: PH603_05110.
* 2-Deoxy-D-ribose 1-phosphate <=> 2-Deoxy-D-ribose 5-phosphate (R02749, EC 5.4.2.7). Catalysed by phosphopentomutase: PH603_14315.
* 2-Deoxy-D-ribose 5-phosphate <=> D-Glyceraldehyde 3-phosphate. 2-Deoxy-D-ribose 5-phosphate <=> D-Glyceraldehyde 3-phosphate + Acetaldehyde (R01066, EC 4.1.2.4). Catalysed by deoxyribose-phosphate aldolase: deoC (PH603_06950).
* 3-Oxoacyl-[acyl-carrier protein] <=> (3R)-3-Hydroxyacyl-[acyl-carrier protein]. (3R)-3-Hydroxyacyl-[acyl-carrier protein] + NADP+ <=> 3-Oxoacyl-[acyl-carrier protein] + NADPH + H+ (R02767, EC 1.1.1.100). Catalysed by 3-oxoacyl-[acyl-carrier protein] reductase: fabG.
* (3R)-3-Hydroxyacyl-[acyl-carrier protein] <=> trans-2,3-Dehydroacyl-[acyl-carrier protein]. (3R)-3-Hydroxyacyl-[acyl-carrier protein] <=> trans-2,3-Dehydroacyl-[acyl-carrier protein] + H2O (R10208, EC 4.2.1.59). Catalysed by 3-hydroxyacyl-[acyl-carrier-protein] dehydratase: fabZ.
* UDP-N-acetylmuramoyl-L-alanine <=> UDP-N-acetylmuramoyl-L-alanyl-D-glutamate. ATP + UDP-N-acetylmuramoyl-L-alanine + D-Glutamate <=> ADP + Orthophosphate + UDP-N-acetylmuramoyl-L-alanyl-D-glutamate (R02783, EC 6.3.2.9). Catalysed by UDP-N-acetylmuramoylalanine--D-glutamate ligase: murD (PH603_06715).
* UDP-N-acetylmuramoyl-L-alanyl-gamma-D-glutamyl-L-lysine <=> UDPMurNAc(oyl-L-Ala-D-gamma-Glu-L-Lys-D-Ala-D-Ala). ATP + UDP-N-acetylmuramoyl-L-alanyl-gamma-D-glutamyl-L-lysine + D-Alanyl-D-alanine <=> ADP + Orthophosphate + UDPMurNAc(oyl-L-Ala-D-gamma-Glu-L-Lys-D-Ala-D-Ala) (R04573, EC 6.3.2.10). Catalysed by UDP-N-acetylmuramoyl-tripeptide--D-alanyl-D-alanine ligase: PH603_02060, PH603_06705.
* UDPMurNAc(oyl-L-Ala-D-gamma-Glu-L-Lys-D-Ala-D-Ala) <=> MurAc(oyl-L-Ala-D-gamma-Glu-L-Lys-D-Ala-D-Ala)-diphospho-undecaprenol. UDPMurNAc(oyl-L-Ala-D-gamma-Glu-L-Lys-D-Ala-D-Ala) + di-trans,poly-cis-Undecaprenyl phosphate <=> UMP + MurAc(oyl-L-Ala-D-gamma-Glu-L-Lys-D-Ala-D-Ala)-diphospho-undecaprenol (R05629, EC 2.7.8.13). Catalysed by phospho-N-acetylmuramoyl-pentapeptide-transferase: mraY.
* MurAc(oyl-L-Ala-D-gamma-Glu-L-Lys-D-Ala-D-Ala)-diphospho-undecaprenol <=> Undecaprenyl-diphospho-N-acetylmuramoyl-(N-acetylglucosamine)-L-alanyl-gamma-D-glutamyl-L-lysyl-D-alanyl-D-alanine. MurAc(oyl-L-Ala-D-gamma-Glu-L-Lys-D-Ala-D-Ala)-diphospho-undecaprenol + UDP-N-acetyl-alpha-D-glucosamine <=> Undecaprenyl-diphospho-N-acetylmuramoyl-(N-acetylglucosamine)-L-alanyl-gamma-D-glutamyl-L-lysyl-D-alanyl-D-alanine + UDP (R05662, EC 2.4.1.227). Catalysed by UDP-N-acetylglucosamine--N-acetylmuramyl-(pentapeptide) pyrophosphoryl-undecaprenol N-acetylglucosamine transferase: murG.
* XTP <=> Xanthosine 5'-phosphate. XTP + H2O <=> Xanthosine 5'-phosphate + Diphosphate (R02720, EC 3.6.1.66). Catalysed by XTP/dITP diphosphohydrolase: rdgB.
* 5-Hydroxyindoleacetaldehyde <=> Serotonin. Serotonin + H2O + Oxygen <=> 5-Hydroxyindoleacetaldehyde + Ammonia + Hydrogen peroxide (R02908, EC 1.4.3.4). Catalysed by monoamine oxidase: PH603_09320.
* Pantetheine <=> Pantetheine 4'-phosphate. ATP + Pantetheine <=> ADP + Pantetheine 4'-phosphate (R02971, EC 2.7.1.33). Catalysed by type III pantothenate kinase: PH603_08605.
* Reduced coenzyme F420 <=> Coenzyme F420. Coenzyme F420 + Hydrogen <=> Reduced coenzyme F420 (R03025, EC 1.12.98.1). Catalysed by coenzyme F420 hydrogenase subunit beta: PH603_11580.
* UDP-N-acetylmuramoyl-L-alanine <=> UDP-N-acetylmuramate. ATP + UDP-N-acetylmuramate + L-Alanine <=> ADP + Orthophosphate + UDP-N-acetylmuramoyl-L-alanine (R03193, EC 6.3.2.8). Catalysed by UDP-N-acetylmuramate--alanine ligase: murC (PH603_06730).
* 4-Trimethylammoniobutanal <=> 4-Trimethylammoniobutanoate. 4-Trimethylammoniobutanal + NAD+ + H2O <=> 4-Trimethylammoniobutanoate + NADH + H+ (R03283, EC 1.2.1.3). Catalysed by aldehyde dehydrogenase (NAD+): PH603_06955.
* 2',3'-Cyclic AMP <=> 3'-AMP. 2',3'-Cyclic AMP + H2O <=> 3'-AMP (R03537, EC 3.1.4.16). Catalysed by 2',3'-cyclic-nucleotide 2'-phosphodiesterase: PH603_15510.
* 3'-AMP <=> Adenosine. 3'-AMP + H2O <=> Adenosine + Orthophosphate (R01562, EC 3.1.3.6). Catalysed by 5'/3'-nucleotidase: surE.
* 2',3'-Cyclic UMP <=> 3'-UMP. 2',3'-Cyclic UMP + H2O <=> 3'-UMP (R03538, EC 3.1.4.16). Catalysed by 2',3'-cyclic-nucleotide 2'-phosphodiesterase: PH603_15510.
* 3'-UMP <=> Uridine. 3'-UMP + H2O <=> Uridine + Orthophosphate (R01877, EC 3.1.3.6). Catalysed by 5'/3'-nucleotidase: surE.
* Carbamate <=> Carbamoyl phosphate. ATP + Carbamate <=> ADP + Carbamoyl phosphate (R01395, EC 6.3.5.5). Catalysed by carbamoyl-phosphate synthase large subunit: carB, PH603_10980; carbamoyl-phosphate synthase small subunit: carA.
* D-Allose 6-phosphate <=> D-Allulose 6-phosphate (R09030, EC 5.3.1.6). Catalysed by ribose 5-phosphate isomerase B: rpiB.
* L-Selenocysteine <=> L-Alanine + Hydrogen selenide. L-Selenocysteine + Reduced acceptor <=> Hydrogen selenide + L-Alanine + Acceptor (R03599, EC 4.4.1.16). Catalysed by cysteine desulfurase / selenocysteine lyase: PH603_03285.
* Hydrogen selenide <=> Selenophosphoric acid. ATP + Hydrogen selenide + H2O <=> AMP + Selenophosphoric acid + Orthophosphate (R03595, EC 2.7.9.3). Catalysed by selenide, water dikinase: selD (PH603_03610).
* Aminoacetone <=> Methylglyoxal. Aminoacetone + H2O + Oxygen <=> Methylglyoxal + Ammonia + Hydrogen peroxide (R02529, EC 1.4.3.4). Catalysed by monoamine oxidase: PH603_09320.
* Phylloquinone <=> Phylloquinol. Phylloquinone + NADH + H+ <=> Phylloquinol + NAD+ (R03816, EC 1.6.5.2). Catalysed by NAD(P)H dehydrogenase (quinone): wrbA.
* Glutaminyl-tRNA <=> L-Glutamyl-tRNA(Gln). Glutaminyl-tRNA + L-Glutamate + Orthophosphate + ADP <=> L-Glutamyl-tRNA(Gln) + L-Glutamine + ATP + H2O (R03905, EC 6.3.5.7). Catalysed by aspartyl-tRNA(Asn)/glutamyl-tRNA(Gln) amidotransferase subunit A: gatA (PH603_08085); aspartyl-tRNA(Asn)/glutamyl-tRNA(Gln) amidotransferase subunit B: gatB (PH603_08090); aspartyl-tRNA(Asn)/glutamyl-tRNA(Gln) amidotransferase subunit C: gatC (PH603_08080).
* 2',3'-Cyclic CMP <=> 3'-CMP. 2',3'-Cyclic CMP + H2O <=> 3'-CMP (R03929, EC 3.1.4.16). Catalysed by 2',3'-cyclic-nucleotide 2'-phosphodiesterase: PH603_15510.
* 3'-CMP <=> Cytidine. 3'-CMP + H2O <=> Cytidine + Orthophosphate (R02370, EC 3.1.3.6). Catalysed by 5'/3'-nucleotidase: surE.
* 2-Hydroxyglutarate <=> 2-Hydroxyglutaryl-CoA. Acetyl-CoA + 2-Hydroxyglutarate <=> Acetate + 2-Hydroxyglutaryl-CoA (R04000, EC 2.8.3.12). Catalysed by glutaconate CoA-transferase, subunit A: PH603_02740; glutaconate CoA-transferase, subunit B: PH603_02745.
* 3-Hydroxyisovaleryl-CoA <=> 3-Methylcrotonyl-CoA. 3-Hydroxyisovaleryl-CoA <=> 3-Methylcrotonyl-CoA + H2O (R04137, EC 4.2.1.17). Catalysed by enoyl-CoA hydratase: PH603_01155; 3-hydroxyacyl-CoA dehydrogenase / enoyl-CoA hydratase / 3-hydroxybutyryl-CoA epimerase: PH603_03830.
* Globoside <=> alpha-D-Galactosyl-(1->4)-beta-D-galactosyl-(1->4)-beta-D-glucosyl-(1<->1)-ceramide. alpha-D-Galactosyl-(1->4)-beta-D-galactosyl-(1->4)-beta-D-glucosyl-(1<->1)-ceramide + N-Acetyl-D-galactosamine <=> Globoside + H2O (R04184, EC 3.2.1.52). Catalysed by hexosaminidase: PH603_16210.
* (2S,3S)-3-Hydroxy-2-methylbutanoyl-CoA <=> 2-Methylacetoacetyl-CoA. (2S,3S)-3-Hydroxy-2-methylbutanoyl-CoA + NAD+ <=> 2-Methylacetoacetyl-CoA + NADH + H+ (R04203, EC 1.1.1.35). Catalysed by 3-hydroxyacyl-CoA dehydrogenase / enoyl-CoA hydratase / 3-hydroxybutyryl-CoA epimerase: PH603_03830.
* (2S,3S)-3-Hydroxy-2-methylbutanoyl-CoA <=> 2-Methylbut-2-enoyl-CoA. (2S,3S)-3-Hydroxy-2-methylbutanoyl-CoA <=> 2-Methylbut-2-enoyl-CoA + H2O (R04204, EC 4.2.1.17). Catalysed by enoyl-CoA hydratase: PH603_01155; 3-hydroxyacyl-CoA dehydrogenase / enoyl-CoA hydratase / 3-hydroxybutyryl-CoA epimerase: PH603_03830.
* 2-Methylbut-2-enoyl-CoA <=> (S)-2-Methylbutanoyl-CoA. (S)-2-Methylbutanoyl-CoA + Acceptor <=> 2-Methylbut-2-enoyl-CoA + Reduced acceptor (R03172, EC 1.3.8.1, 1.3.8.7). Catalysed by butyryl-CoA dehydrogenase: PH603_09370; acyl-CoA dehydrogenase: PH603_08900.
* 2-Hydroxy-2-hydropyrone-4,6-dicarboxylate <=> 2-Pyrone-4,6-dicarboxylate. 2-Hydroxy-2-hydropyrone-4,6-dicarboxylate + NAD+ <=> 2-Pyrone-4,6-dicarboxylate + NADH + H+ (R04278, EC 1.1.1.312). Catalysed by 2-hydroxy-4-carboxymuconate semialdehyde hemiacetal dehydrogenase: PH603_12850.
* 2-Pyrone-4,6-dicarboxylate <=> (1E)-4-Oxobut-1-ene-1,2,4-tricarboxylate. 2-Pyrone-4,6-dicarboxylate + H2O <=> (1E)-4-Oxobut-1-ene-1,2,4-tricarboxylate (R04277, EC 3.1.1.57). Catalysed by 2-pyrone-4,6-dicarboxylate lactonase: PH603_12810.
* (1E)-4-Oxobut-1-ene-1,2,4-tricarboxylate <=> (1E,3E)-4-Hydroxybuta-1,3-diene-1,2,4-tricarboxylate (R07839, EC 5.3.2.8). Catalysed by 4-oxalomesaconate tautomerase: PH603_12815.
* 2-Hydroxy-2-hydropyrone-4,6-dicarboxylate <=> 2-Pyrone-4,6-dicarboxylate. 2-Hydroxy-2-hydropyrone-4,6-dicarboxylate + NADP+ <=> 2-Pyrone-4,6-dicarboxylate + NADPH + H+ (R04279, EC 1.1.1.312). Catalysed by 2-hydroxy-4-carboxymuconate semialdehyde hemiacetal dehydrogenase: PH603_12850.
* 4-Carboxy-4-hydroxy-2-oxoadipate <=> (1E)-4-Oxobut-1-ene-1,2,4-tricarboxylate. 4-Carboxy-4-hydroxy-2-oxoadipate <=> (1E)-4-Oxobut-1-ene-1,2,4-tricarboxylate + H2O (R04478, EC 4.2.1.83). Catalysed by 4-oxalmesaconate hydratase: PH603_12835.
* N-Acetyl-D-galactosaminyl-(N-acetylneuraminyl)-D-galactosyl-D-glucosylceramide <=> GM3. N-Acetyl-D-galactosaminyl-(N-acetylneuraminyl)-D-galactosyl-D-glucosylceramide + H2O <=> GM3 + N-Acetyl-D-galactosamine (R04586, EC 3.2.1.52). Catalysed by hexosaminidase: PH603_16210.
* Phenylpropanoate <=> cis-3-(Carboxy-ethyl)-3,5-cyclo-hexadiene-1,2-diol. Phenylpropanoate + Oxygen + NADH + H+ <=> cis-3-(Carboxy-ethyl)-3,5-cyclo-hexadiene-1,2-diol + NAD+ (R06782, EC 1.14.12.19). Catalysed by 3-phenylpropionate/trans-cinnamate dioxygenase ferredoxin reductase component: PH603_02935, PH603_07145.
* 5-Hydroxyindoleacetaldehyde <=> 5-Hydroxyindoleacetate. 5-Hydroxyindoleacetaldehyde + NAD+ + H2O <=> 5-Hydroxyindoleacetate + H+ + NADH (R04903, EC 1.2.1.3). Catalysed by aldehyde dehydrogenase (NAD+): PH603_06955.
* 5-Hydroxykynurenamine <=> 4,6-Dihydroxyquinoline. 5-Hydroxykynurenamine + H2O + Oxygen <=> 4,6-Dihydroxyquinoline + Ammonia + Hydrogen peroxide + H2O (R04908, EC 1.4.3.4). Catalysed by monoamine oxidase: PH603_09320.
* 5-Hydroxykynurenamine <=> 5-Hydroxykynurenine. 5-Hydroxykynurenamine + CO2 <=> 5-Hydroxykynurenine (R04909, EC 4.1.1.28). Catalysed by aromatic-L-amino-acid/L-tryptophan decarboxylase: PH603_16065.
* L-Selenocystathionine <=> Selenohomocysteine. L-Selenocystathionine + H2O <=> Selenohomocysteine + Ammonia + Pyruvate (R04941, EC 4.4.1.13). Catalysed by cysteine-S-conjugate beta-lyase: metC.
* Selenohomocysteine <=> L-Selenomethionine. Selenohomocysteine + 5-Methyltetrahydropteroyltri-L-glutamate <=> L-Selenomethionine + Tetrahydropteroyltri-L-glutamate (R09365, EC 2.1.1.13). Catalysed by 5-methyltetrahydrofolate--homocysteine methyltransferase: metH.
* L-Selenomethionine <=> Methaneselenol. L-Selenomethionine + H2O <=> Methaneselenol + Ammonia + 2-Oxobutanoate (R04770, EC 4.4.1.11). Catalysed by methionine-gamma-lyase: PH603_06190.
* L-Selenomethionine <=> Selenomethionyl-tRNA(Met). ATP + L-Selenomethionine + tRNA(Met) <=> AMP + Diphosphate + Selenomethionyl-tRNA(Met) (R04773, EC 6.1.1.10). Catalysed by methionyl-tRNA synthetase: metG (PH603_10015).
* GA2 <=> Lactosylceramide. GA2 + H2O <=> Lactosylceramide + N-Acetyl-D-galactosamine (R03492, EC 3.2.1.52). Catalysed by hexosaminidase: PH603_16210.
* 2',3'-Cyclic GMP <=> Guanosine 3'-phosphate. 2',3'-Cyclic GMP + H2O <=> Guanosine 3'-phosphate (R05135, EC 3.1.4.16). Catalysed by 2',3'-cyclic-nucleotide 2'-phosphodiesterase: PH603_15510.
* Guanosine 3'-phosphate <=> Guanosine. Guanosine 3'-phosphate + H2O <=> Guanosine + Orthophosphate (R02148, EC 3.1.3.6). Catalysed by 5'/3'-nucleotidase: surE.
* trans-3-Chloroacrylic acid <=> trans-3-Chloroallyl aldehyde. trans-3-Chloroallyl aldehyde + H2O <=> trans-3-Chloroacrylic acid + 2 H+ (R05237, EC 1.2.1.3). Catalysed by aldehyde dehydrogenase (NAD+): PH603_06955.
* trans-3-Chloroallyl aldehyde <=> trans-3-Chloro-2-propene-1-ol. trans-3-Chloro-2-propene-1-ol + NAD+ <=> trans-3-Chloroallyl aldehyde + NADH + H+ (R05233, EC 1.1.1.1). Catalysed by S-(hydroxymethyl)glutathione dehydrogenase / alcohol dehydrogenase: PH603_05755.
* cis-3-Chloroacrylic acid <=> cis-3-Chloroallyl aldehyde. cis-3-Chloroallyl aldehyde + H2O <=> cis-3-Chloroacrylic acid + 2 H+ (R05238, EC 1.2.1.3). Catalysed by aldehyde dehydrogenase (NAD+): PH603_06955.
* cis-3-Chloroallyl aldehyde <=> cis-3-Chloro-2-propene-1-ol. cis-3-Chloro-2-propene-1-ol + NAD+ <=> cis-3-Chloroallyl aldehyde + NADH + H+ (R05234, EC 1.1.1.1). Catalysed by S-(hydroxymethyl)glutathione dehydrogenase / alcohol dehydrogenase: PH603_05755.
* Chloroacetic acid <=> Chloroacetaldehyde. Chloroacetaldehyde + NAD+ + H2O <=> Chloroacetic acid + NADH + H+ (R05286, EC 1.2.1.3). Catalysed by aldehyde dehydrogenase (NAD+): PH603_06955.
* cis-2-Chloro-4-carboxymethylenebut-2-en-1,4-olide <=> 2-Chloromaleylacetate. cis-2-Chloro-4-carboxymethylenebut-2-en-1,4-olide + H2O <=> 2-Chloromaleylacetate (R05511, EC 3.1.1.45). Catalysed by carboxymethylenebutenolidase: PH603_02285.
* 4-Fluoromuconolactone <=> 2-Maleylacetate. 4-Fluoromuconolactone + H2O <=> 2-Maleylacetate + Hydrofluoric acid (R08121, EC 3.1.1.45). Catalysed by carboxymethylenebutenolidase: PH603_02285.
* 1D-chiro-Inositol <=> 1-Keto-D-chiro-inositol. 1D-chiro-Inositol + NAD+ <=> 1-Keto-D-chiro-inositol + NADH + H+ (R09951, EC 1.1.1.369). Catalysed by myo-inositol 2-dehydrogenase / D-chiro-inositol 1-dehydrogenase: iolG.
* Linamarin <=> Acetone cyanohydrin. Linamarin + H2O <=> Acetone cyanohydrin + beta-D-Glucose (R10040, EC 3.2.1.21). Catalysed by beta-glucosidase: PH603_05910, PH603_05915, PH603_05960, PH603_06060, PH603_13140, PH603_16320.
* (S)-2-Aminobutanoate <=> 2-Oxobutanoate. (S)-2-Aminobutanoate + 2-Oxoglutarate <=> 2-Oxobutanoate + L-Glutamate (R10991, EC 2.6.1.42). Catalysed by branched-chain amino acid aminotransferase: PH603_13720.
* (S)-2-Aminobutanoate <=> gamma-L-Glutamyl-L-2-aminobutyrate. ATP + L-Glutamate + (S)-2-Aminobutanoate <=> ADP + Orthophosphate + gamma-L-Glutamyl-L-2-aminobutyrate (R10993, EC 6.3.2.2). Catalysed by glutamate---cysteine ligase: PH603_14115.
* gamma-L-Glutamyl-L-2-aminobutyrate <=> Ophthalmate. ATP + gamma-L-Glutamyl-L-2-aminobutyrate + Glycine <=> ADP + Orthophosphate + Ophthalmate (R10994, EC 6.3.2.3). Catalysed by glutathione synthase: gshB.
* Acyl-[acyl-carrier protein] <=> Acyl phosphate. Acyl-[acyl-carrier protein] + Orthophosphate <=> Acyl phosphate + Acyl-carrier protein (R12240, EC 2.3.1.274). Catalysed by phosphate acyltransferase: plsX (PH603_10585).
* Daidzin <=> Daidzein. Daidzin + H2O <=> Daidzein + beta-D-Glucose (R13051, EC 3.2.1.21). Catalysed by beta-glucosidase: PH603_05910, PH603_05915, PH603_05960, PH603_06060, PH603_13140, PH603_16320.
* Acyl-[acyl-carrier protein] + Malonyl-[acyl-carrier protein] <=> 3-Oxoacyl-[acyl-carrier protein] + CO2 + Acyl-carrier protein (R02768, EC 2.3.1.179). Catalysed by 3-oxoacyl-[acyl-carrier-protein] synthase II: fabF.

Other genes on the map
* ccoN (PH603_16060): cytochrome-c oxidase, cbb3-type subunit I [K00404; EC 7.1.1.9]
* ccoO (PH603_16055): cytochrome-c oxidase, cbb3-type subunit II [K00405]
* ccoP (PH603_16045): cytochrome-c oxidase, cbb3-type subunit III [K00406]
* PH603_16050: cbb3-type cytochrome c oxidase subunit 3 [K00407]
* petA (PH603_13745): ubiquinol-cytochrome c reductase iron-sulfur subunit [K00411; EC 7.1.1.8]
* PH603_13740: cytochrome b N-terminal domain-containing protein [K00412]
* PH603_13735: cytochrome c1 [K00413]
* PH603_07050: hypothetical protein [K02109]
* atpA (PH603_15270): F0F1 ATP synthase subunit alpha [K02111; EC 7.1.2.2, 7.2.2.1]
* atpD (PH603_15260): F0F1 ATP synthase subunit beta [K02112; EC 7.1.2.2, 7.2.2.1]
* PH603_15275: F0F1 ATP synthase subunit delta [K02113]
* PH603_15255: F0F1 ATP synthase subunit epsilon [K02114]
* PH603_15265: F0F1 ATP synthase subunit gamma [K02115]
* PH603_14015: cytochrome c oxidase assembly protein [K02258]
* ctaD (PH603_14030): cytochrome c oxidase subunit I [K02274; EC 7.1.1.9]
* coxB (PH603_14035): cytochrome c oxidase subunit II [K02275; EC 7.1.1.9]
* PH603_14010: cytochrome c oxidase subunit 3 [K02276; EC 7.1.1.9]
* PH603_06695: penicillin-binding protein 2 [K03587; EC 3.4.16.4]
* PH603_12895: aromatic ring-hydroxylating dioxygenase subunit alpha [K03862; EC 1.14.13.82]
* PH603_00595: PBP1A family penicillin-binding protein [K05366; EC 2.4.99.28, 3.4.16.4]
* PH603_09490: penicillin-binding protein 1A [K05366; EC 2.4.99.28, 3.4.16.4]
* mrdA (PH603_13485): penicillin-binding protein 2 [K05515; EC 3.4.16.4]
* PH603_10000: D-alanyl-D-alanine carboxypeptidase [K07258; EC 3.4.16.4]
* PH603_01210: cytochrome c family protein [K08738]
* PH603_11110: cytochrome c family protein [K08738]
* PH603_12225: alpha-glucosidase [K15922; EC 3.2.1.199]
* PH603_07215: SCP2 sterol-binding domain-containing protein [K24843]
* PH603_12240: LLM class flavin-dependent oxidoreductase [K26058; EC 1.14.14.181]
* PH603_11790: NAD(P)-dependent oxidoreductase [K28561; EC 1.-.-.-]

Modules complete in this genome
* Valine/isoleucine biosynthesis, pyruvate => valine / 2-oxobutanoate => isoleucine (M00019)
* Serine biosynthesis, glycerate-3P => serine (M00020)
* Cysteine biosynthesis, serine => cysteine (M00021)
* Shikimate pathway, phosphoenolpyruvate + erythrose-4P => chorismate (M00022)
* Tryptophan biosynthesis, chorismate => tryptophan (M00023)
* Tetrahydrofolate biosynthesis, GTP => THF (M00126)
* Histidine biosynthesis, PRPP => histidine (M00026)
* Ornithine biosynthesis, glutamate => ornithine (M00028)
* De novo purine biosynthesis, PRPP + glutamine => IMP (M00048)
* Adenine ribonucleotide biosynthesis, IMP => ADP,ATP (M00049)
* Guanine ribonucleotide biosynthesis, IMP => GDP,GTP (M00050)
* Pyrimidine ribonucleotide biosynthesis, UMP => UDP/UTP,CDP/CTP (M00052)
* Cytochrome c oxidase, cbb3-type (M00156)
* Deoxyribonucleotide biosynthesis, ADP/GDP/CDP/UDP => dATP/dGTP/dCTP/dUTP (M00053)
* beta-Oxidation, acyl-CoA synthesis (M00086)
* CMP-KDO biosynthesis, ribulose-5P => CMP-KDO (M00063)
* Histidine degradation, histidine => N-formiminoglutamate => glutamate (M00045)
* NADH:quinone oxidoreductase, prokaryotes (M00144)
* Succinate dehydrogenase, prokaryotes (M00149)
* Citrate cycle, first carbon oxidation, oxaloacetate => 2-oxoglutarate (M00010)
* Citrate cycle, second carbon oxidation, 2-oxoglutarate => oxaloacetate (M00011)
* Glyoxylate cycle (M00012)
* Glycolysis, core module involving three-carbon compounds (M00002)
* Gluconeogenesis, oxaloacetate => fructose-6P (M00003)
* PRPP biosynthesis, ribose-5P => PRPP (M00005)
* NAD biosynthesis, aspartate => quinolinate => NAD (M00115)
* Glutathione biosynthesis, glutamate => glutathione (M00118)
* Pentose phosphate pathway, non-oxidative phase, fructose-6P => ribose-5P (M00007)
* Entner-Doudoroff pathway, glucose-6P => glyceraldehyde-3P + pyruvate (M00008)
* Citrate cycle (TCA cycle, Krebs cycle) (M00009)
* Proline biosynthesis, glutamate => proline (M00015)
* Lysine biosynthesis, succinyl-DAP pathway, aspartate => lysine (M00016)
* Threonine biosynthesis, aspartate => homoserine => threonine (M00018)
* Coenzyme A biosynthesis, pantothenate => CoA (M00120)
* Propanoyl-CoA metabolism, propanoyl-CoA => succinyl-CoA (M00741)
* Cytochrome bc1 complex respiratory unit (M00151)
* Cytochrome c oxidase, prokaryotes (M00155)
* Glycine cleavage system (M00621)
* Assimilatory nitrate reduction, nitrate => ammonia (M00531)
* Isoleucine biosynthesis, threonine => 2-oxobutanoate => isoleucine (M00570)
* F-type ATPase, prokaryotes and chloroplasts (M00157)
* Leucine biosynthesis, 2-oxoisovalerate => 2-oxoisocaproate (M00432)
* Fatty acid biosynthesis, elongation (M00083)
* Pyruvate oxidation, pyruvate => acetyl-CoA (M00307)
* beta-Oxidation (M00087)
* Phosphatidylethanolamine (PE) biosynthesis, PA => PS => PE (M00093)
* CAM (Crassulacean acid metabolism), light (M00169)
* Arginine biosynthesis, ornithine => arginine (M00844)
* dTDP-L-Rha biosynthesis, Glc-1P => dTDP-L-Rha (M00793)
* Lipoic acid biosynthesis, plants and bacteria, octanoyl-ACP => dihydrolipoyl-E2/H (M00881)
* Molybdenum cofactor biosynthesis, GTP => molybdenum cofactor (M00880)
* Pyrimidine deoxyribonucleotide biosynthesis, UDP => dTTP (M00938)
* Proline degradation, proline => glutamate (M00970)
* UDP-GlcNAc biosynthesis, prokaryotes, Fru-6P => UDP-GlcNAc (M00909)
* UDP-MurNAc biosynthesis, Fru-6P => UDP-MurNAc (M00995)
* UDP-GlcA/GalA biosynthesis, UDP-Glc => UDP-GlcA => UDP-GalA (M00999)
* GDP-Man biosynthesis, Fru-6P => GDP-Man (M01000)

Related pathways
* Glycolysis / Gluconeogenesis; Citrate cycle (TCA cycle); Pentose phosphate pathway; Pentose and glucuronate interconversions; Fructose and mannose metabolism; Galactose metabolism; Ascorbate and aldarate metabolism; Fatty acid biosynthesis; Fatty acid degradation; Ubiquinone and other terpenoid-quinone biosynthesis; Oxidative phosphorylation; Arginine biosynthesis; Purine metabolism; Pyrimidine metabolism; Alanine, aspartate and glutamate metabolism; Glycine, serine and threonine metabolism; Monobactam biosynthesis; Cysteine and methionine metabolism; Valine, leucine and isoleucine degradation; Valine, leucine and isoleucine biosynthesis; Lysine biosynthesis; Lysine degradation; Penicillin and cephalosporin biosynthesis; Arginine and proline metabolism; Carbapenem biosynthesis; Histidine metabolism; Tyrosine metabolism; Phenylalanine metabolism; Chlorocyclohexane and chlorobenzene degradation; Benzoate degradation; Fluorobenzoate degradation; Tryptophan metabolism; Phenylalanine, tyrosine and tryptophan biosynthesis; Novobiocin biosynthesis; beta-Alanine metabolism; Taurine and hypotaurine metabolism; Selenocompound metabolism; Cyanoamino acid metabolism; D-Amino acid metabolism; Glutathione metabolism; Starch and sucrose metabolism; Other glycan degradation; Amino sugar and nucleotide sugar metabolism; Streptomycin biosynthesis; Polyketide sugar unit biosynthesis; Acarbose and validamycin biosynthesis; Lipopolysaccharide biosynthesis; O-Antigen nucleotide sugar biosynthesis; O-Antigen repeat unit biosynthesis; Exopolysaccharide biosynthesis; Peptidoglycan biosynthesis; Teichoic acid biosynthesis; Glycerolipid metabolism; Inositol phosphate metabolism; Glycerophospholipid metabolism; Sphingolipid metabolism; Pyruvate metabolism; Dioxin degradation; Xylene degradation; Toluene degradation; Chloroalkane and chloroalkene degradation; Naphthalene degradation; Aminobenzoate degradation; Glyoxylate and dicarboxylate metabolism; Propanoate metabolism; Styrene degradation; Butanoate metabolism; C5-Branched dibasic acid metabolism; One carbon pool by folate; Methane metabolism; Carbon fixation by Calvin cycle; Other carbon fixation pathways; Thiamine metabolism; Riboflavin metabolism; Vitamin B6 metabolism; Nicotinate and nicotinamide metabolism; Pantothenate and CoA biosynthesis; Biotin metabolism; Lipoic acid metabolism; Folate biosynthesis; Porphyrin metabolism; Terpenoid backbone biosynthesis; Limonene degradation; Carotenoid biosynthesis; Pinene, camphor and geraniol degradation; Nitrogen metabolism; Sulfur metabolism; Caprolactam degradation; Degradation of flavonoids; Biosynthesis of various alkaloids; Biosynthesis of various plant secondary metabolites; Biosynthesis of unsaturated fatty acids; Biosynthesis of vancomycin group antibiotics
